Sco4_ver4 (Streptomyces_coelicolor-GEM): neurosporene biosynthesis
Organism: Streptomyces coelicolor A3(2)
3 reactions and 2 genes.

- an oxidized electron carrier + 15-cis-phytoene => all-trans phytofluene + A(H2) in the cytoplasm. phytoene desaturase;all-trans-phytoene desaturase;15-cis-phytoene desaturase, encoded by SCO0186. PMID 11526111, 20887710, 8830054.
- an oxidized electron carrier + all-trans phytofluene => all-trans-zeta-carotene + A(H2) in the cytoplasm. all-trans phytofluene desaturase, encoded by SCO0186. PMID 11526111, 20887710, 8830054.
- an oxidized electron carrier + all-trans-zeta-carotene => A(H2) + all-trans neurosporene in the cytoplasm. zeta-carotene desaturase;all-trans-zeta-carotene desaturase, encoded by SCO0186 or SCO2101. PMID 11526111, 20887710, 8830054.

Genes: SCO0186, SCO2101